One subsystem of MODEL1603150001 (MetabolicXploration/MetXNetHub.jl), a genome-scale metabolic model of an organism or community that the file does not name: 35 reactions and 43 genes.

reaction | equation | compartment | EC | gene rule | PMID
L-phenylalanine transport via diffusion (extracellular to cytosol) | L-phenylalanine [extracellular space] <=> L-phenylalanine [cytoplasm] | several | - | (g17027 or g23087) or g9225 | -
L-tyrosine transport | L-tyrosine [extracellular space] <=> L-tyrosine [cytoplasm] | several | - | g17027 | -
L-lactate reversible transport via proton symport | proton [extracellular space] + (S)-lactate [extracellular space] <=> proton [cytoplasm] + (S)-lactate [cytoplasm] | several | - | ((g10922 or g10924) or g10928) or g16270 | -
ornithine transport via diffusion (extracellular to cytosol) | ornithine [extracellular space] => ornithine [cytoplasm] | several | - | (g11057 or g11060) or g11061 | -
L-isoleucine transport via diffusion (extracellular to cytosol) | L-isoleucine [extracellular space] <=> L-isoleucine [cytoplasm] | several | - | g23087 or g9225 | -
L-lysine transport via diffusion (extracellular to cytosol) | L-lysinium(1+) [extracellular space] => L-lysinium(1+) [cytoplasm] | several | - | ((g11057 or g11060) or g11061) or g14679 | -
urea, water cotransport | water [extracellular space] + Urea [extracellular space] <=> water [cytoplasm] + Urea [cytoplasm] | several | - | g11036 | -
H2O transport via diffusion | water [extracellular space] <=> water [cytoplasm] | several | - | ((((g633 or g634) or g637) or g638) or g642) or g7103 | -
o2 transport (diffusion) | dioxygen [extracellular space] <=> dioxygen [cytoplasm] | several | - | - | -
L-leucine transport via diffusion (extracellular to cytosol) | L-leucine [extracellular space] <=> L-leucine [cytoplasm] | several | - | g23087 or g9225 | -
ammonia transport via proton antiport | proton [extracellular space] + ammonium [cytoplasm] <=> proton [cytoplasm] + ammonium [extracellular space] | several | - | g10006 or g14572 | -
L-arginine transport via diffusion (extracellular to cytosol) | L-argininium(1+) [extracellular space] => L-argininium(1+) [cytoplasm] | several | - | ((g11057 or g11060) or g11061) or g14679 | -
L-methionine transport via diffusion (extracellular to cytosol) | L-methionine [extracellular space] <=> L-methionine [cytoplasm] | several | - | g23087 or g9225 | -
Free diffusion | hydrosulfide [cytoplasm] <=> hydrosulfide [extracellular space] | several | - | - | -
L-cysteine transport via diffusion (extracellular to cytosol) | L-cysteine [extracellular space] <=> L-cysteine [cytoplasm] | several | - | g23087 | -
L-tryptophan transport | L-tryptophan [extracellular space] <=> L-tryptophan [cytoplasm] | several | - | g17027 or g19660 | -
Major Facilitator(MFS) TCDB:2.A.1.44.1 | L-threonine [extracellular space] <=> L-threonine [cytoplasm] | several | - | g9225 | -
Major Facilitator(MFS) TCDB:2.A.1.44.1 | L-asparagine [extracellular space] <=> L-asparagine [cytoplasm] | several | - | g9225 | -
Major Facilitator(MFS) TCDB:2.A.1.44.1 | L-glutamine [extracellular space] <=> L-glutamine [cytoplasm] | several | - | g9225 | -
Major Facilitator(MFS) TCDB:2.A.1.44.1 | L-serine [extracellular space] <=> L-serine [cytoplasm] | several | - | g9225 | -
CO2 transporter via diffusion | carbon dioxide [extracellular space] <=> carbon dioxide [cytoplasm] | several | - | - | -
KHte | potassium(1+) [extracellular space] + proton [cytoplasm] <=> potassium(1+) [cytoplasm] + proton [extracellular space] | several | - | - | -
L-histidine transport via diffusion (extracellular to cytosol) | L-histidine [extracellular space] => L-histidine [cytoplasm] | several | - | g14679 | -
Major Facilitator(MFS) TCDB:2.A.18.6.3 | L-glutamate(1-) [extracellular space] + sodium(1+) [extracellular space] => sodium(1+) [cytoplasm] + L-glutamate(1-) [cytoplasm] | several | - | - | -
L-glutamate secretion via secretory vesicle (ATP driven) | ATP(4-) [cytoplasm] + water [cytoplasm] + L-glutamate(1-) [cytoplasm] => ADP(3-) [cytoplasm] + proton [cytoplasm] + L-glutamate(1-) [extracellular space] + hydrogenphosphate [cytoplasm] | several | 3.6.3.21 | (g16703 or g16704) or g20151 | -
Na+/K+ exchanging ATPase | potassium(1+) [extracellular space] + ATP(4-) [cytoplasm] + sodium(1+) [cytoplasm] + water [cytoplasm] => ADP(3-) [cytoplasm] + proton [cytoplasm] + potassium(1+) [cytoplasm] + hydrogenphosphate [cytoplasm] + sodium(1+) [extracellular space] | several | 3.6.3.9 | ((((((((((g14073 and g804) or (g14073 and g808)) or (g799 and g804)) or (g799 and g805)) or (g799 and g806)) or (g799 and g808)) or (g800 and g804)) or (g800 and g805)) or (g800 and g808)) or (g801 and g804)) or (g801 and g805) | -
Major Facilitator(MFS) TCDB:2.A.18.6.3 | sodium(1+) [extracellular space] + L-aspartate(1-) [extracellular space] => sodium(1+) [cytoplasm] + L-aspartate(1-) [cytoplasm] | several | - | - | -
diffusion of aspartate into blood | L-aspartate(1-) [cytoplasm] => L-aspartate(1-) [extracellular space] | several | - | - | -
Bicarbonate transport (Na/HCO3 1:3 cotransport) | 3 hydrogencarbonate [extracellular space] + sodium(1+) [extracellular space] <=> 3 hydrogencarbonate [cytoplasm] + sodium(1+) [cytoplasm] | several | - | g11030 | -
glucose transport via sodium symport | sodium(1+) [extracellular space] + D-glucopyranose [extracellular space] <=> sodium(1+) [cytoplasm] + D-glucopyranose [cytoplasm] | several | - | ((((g11037 or g11038) or g22146) or g23091) or g23155) or g28750 | -
Major Facilitator(MFS) TCDB:2.A.1.14.6 | sodium(1+) [extracellular space] + hydrogenphosphate [extracellular space] => sodium(1+) [cytoplasm] + hydrogenphosphate [cytoplasm] | several | - | g10929 | -
Amino Acid-Polyamine-Organocation (APC) TCDB:2.A.3.8.1 | L-valine [cytoplasm] + glycine [extracellular space] <=> glycine [cytoplasm] + L-valine [extracellular space] | several | - | g11063 | -
L-valine transport via diffusion (extracellular to cytosol) | L-valine [extracellular space] <=> L-valine [cytoplasm] | several | - | g23087 or g9225 | -
Amino Acid-Polyamine-Organocation (APC) TCDB:2.A.3.8.1 | L-alanine [extracellular space] + L-proline [cytoplasm] <=> L-alanine [cytoplasm] + L-proline [extracellular space] | several | - | g11063 | -
L-proline reversible transport via proton symport | proton [extracellular space] + L-proline [extracellular space] <=> proton [cytoplasm] + L-proline [cytoplasm] | several | - | g18761 or g18762 | -

Genes: g17027, g23087, g9225, g10922, g10924, g10928, g16270, g14073, g804, g808, g799, g805, g806, g800, g801, g11057, g11060, g11061, g16703, g16704, g20151, g11030, g14679, g11036, g633, g634, g637, g638, g642, g7103, g10006, g14572, g19660, g11037, g11038, g22146, g23091, g23155, g28750, g11063, g10929, g18761, g18762

Subsystem: Transport, extracellular